# Cardiolipin Biosynthesis CL(10:0/a-17:0/19:0/19:0) (SMP0601998)

Organism: Rattus norvegicus
Category: Metabolite Pathway / Metabolic
Propagated by homology from SMP0179926

## Summary
Cardiolipin (CL) is an important component of the inner mitochondrial membrane where it constitutes about 20% of the total lipid composition. It is essential for the optimal function of numerous enzymes that are involved in mitochondrial energy metabolism (Wikipedia). Cardiolipin biosynthesis occurs mainly in the mitochondria, but there also exists an alternative synthesis route for CDP-diacylglycerol that takes place in the endoplasmic reticulum. This second route may supplement this pathway. All membrane-localized enzymes are coloured dark green in the image. First, dihydroxyacetone phosphate (or glycerone phosphate) from glycolysis is used by the cytosolic enzyme glycerol-3-phosphate dehydrogenase [NAD(+)] to synthesize sn-glycerol 3-phosphate. Second, the mitochondrial outer membrane enzyme glycerol-3-phosphate acyltransferase esterifies an acyl-group to the sn-1 position of sn-glycerol 3-phosphate to form 1-acyl-sn-glycerol 3-phosphate (lysophosphatidic acid or LPA). Third, the enzyme 1-acyl-sn-glycerol-3-phosphate acyltransferase converts LPA into phosphatidic acid (PA or 1,2-diacyl-sn-glycerol 3-phosphate) by esterifying an acyl-group to the sn-2 position of the glycerol backbone. PA is then transferred to the inner mitochondrial membrane to continue cardiolipin synthesis. Fourth, magnesium-dependent phosphatidate cytidylyltransferase catalyzes the conversion of PA into CDP-diacylglycerol. Fifth, CDP-diacylglycerol--glycerol-3-phosphate 3-phosphatidyltransferase synthesizes phosphatidylglycerophosphate (PGP). Sixth, phosphatidylglycerophosphatase and protein-tyrosine phosphatase dephosphorylates PGP to form phosphatidylglycerol (PG). Last, cardiolipin synthase catalyzes the synthesis of cardiolipin by transferring a phosphatidyl group from a second CDP-diacylglycerol to PG. It requires a divalent metal cation cofactor.

## References
PMID 15057822, PMID 22673903, PMID 15489334, PMID 15632090